Propanoate metabolism in Enterococcus caccae ATCC BAA-1240
Subsystem of AGORA 1.03 Enterococcus caccae ATCC BAA-1240, a genome-scale metabolic model of Enterococcus caccae ATCC BAA-1240. It holds 8 reactions and 9 genes.

reaction | equation | compartment | EC | gene rule | PMID
2HBO: 2-Hydroxybutyrate:NAD+ Oxidoreductase | 2-Hydroxybutyrate + NAD+ ⇌ 2-Oxobutanoate + H+ + NADH | cytosol | 1.1.1.27 | g.30368.CDS.1628 or g.30368.CDS.2872 | -
OBTFL: 2-Oxobutanoate formate lyase | 2-Oxobutanoate + CoA → Formate + Propanoyl-CoA | cytosol | 2.3.1, 2.3.1.54 | g.30368.CDS.214 or g.30368.CDS.866 | -
PTA2: Phosphate acetyltransferase | phosphate + Propanoyl-CoA → CoA + Propanoyl phosphate | cytosol | 2.3.1.222, 2.3.1.8 | g.30368.CDS.1889 | -
PPAKr: Propionate kinase | ADP + Propanoyl phosphate ⇌ ATP + propionate | cytosol | 2.7.2.15 | g.30368.CDS.1545 | -
PYRCT: S 2 Methyl 3 oxopropanoyl CoA pyruvate carboxyltransferase | (S)-methylmalonyl-CoA(5-) + pyruvate ⇌ Oxaloacetate + Propanoyl-CoA | cytosol | - | g.30368.CDS.1934 | -
MALCOAPYRCT: Malonyl CoA pyruvate carboxytransferase | Malonyl-CoA + pyruvate ⇌ Acetyl-CoA + Oxaloacetate | cytosol | - | g.30368.CDS.1934 | -
MMCOAH: (S)-Methylmalonyl-CoA hydrolase | H2O + (S)-methylmalonyl-CoA(5-) → Methylmalonate + CoA + H+ | cytosol | - | g.30368.CDS.2922 | -
MMSAD5: 3-Oxopropanoate:NADP+ oxidoreductase (decarboxylating, CoA-acetylating) | CoA + 3-oxopropanoate + NADP+ ⇌ H+ + Malonyl-CoA + NADPH | cytosol | - | g.30368.CDS.2196 | -

Genes: g.30368.CDS.1628, g.30368.CDS.2872, g.30368.CDS.1934, g.30368.CDS.2922, g.30368.CDS.2196, g.30368.CDS.214, g.30368.CDS.866, g.30368.CDS.1545, g.30368.CDS.1889